Pentose and glucuronate interconversions in an organism or community that the file does not name
Subsystem of HOT1A3_Genbank_annotations_parsed_by_Pathway_Tools_gapfill_model_SEED_model (wosnat/HOT1A3-model), a genome-scale metabolic model of an organism or community that the file does not name. It holds 3 reactions and 3 genes.
The model file names no subsystems; reactions are grouped by the subsystem or pathway that their identifiers have in BiGG, VMH, KEGG or MetaCyc, so a group may be only a fragment of its pathway.

1. UTP:alpha-D-glucose-1-phosphate uridylyltransferase (rxn00213_c0), EC 2.7.7.9
   UTP + Glucose-1-phosphate => PPi + UDP-glucose  (cytosol_0)
   Genes: ACZ81_RS04730

2. 2-Dehydro-3-deoxy-D-gluconate:NAD+ 5-oxidoreductase (rxn01124_c0), EC 1.1.1.125, 1.1.1.127
   NAD + 2-keto-3-deoxygluconate <=> NADH + H+ + 2,5-Diketo-3-deoxy-D-gluconate  (cytosol_0)
   Genes: ACZ81_RS11845

3. D Galacturonate aldose ketose isomerase (rxn01457_c0), EC 5.3.1.12
   D-Galacturonate <=> D-Tagaturonate  (cytosol_0)
   Genes: ACZ81_RS11880

Genes: ACZ81_RS04730, ACZ81_RS11845, ACZ81_RS11880